Path2Models BMID000000140320: Glutathione metabolism
Organism: Listeria monocytogenes serotype 1/2a (strain 08-5578)
7 reactions and 11 genes.
The model assigns no subsystems; reactions are grouped by the KEGG pathway of their KEGG reaction, so a group may be only a fragment of its pathway. Arrows are two-way because the pipeline did not curate directions.

reaction | equation | compartment | EC | gene rule | PMID
MNXR2793_i: 6-phospho-D-gluconate:NADP+ 2-oxidoreductase (decarboxylating) | CO(2) + D-ribulose 5-phosphate(2-) + NADPH <-> 6-phosphonatooxy-D-gluconate + NADP(+) | intracellular | 1.1.1.-, 1.1.1.44 | LM5578_1517 or MetaCyc_GJ8G_1520_MONOMER | -
MNXR2456_i: D-glucose-6-phosphate:NADP+ 1-oxidoreductase | H(+) + 6-O-phosphono-D-glucono-1,5-lactone + NADPH <-> NADP(+) + beta-D-glucose 6-phosphate(2-) | intracellular | 1.1.1.49 | LM5578_2179 or MetaCyc_GJ8G_2209_MONOMER | -
MNXR31729_i: Isocitrate:NADP+ oxidoreductase (decarboxylating) | CO(2) + 2-oxoglutarate + NADPH <-> NADP(+) + isocitrate(3-) | intracellular | 1.1.1.42 | LM5578_1712 | -
MNXR2826_i: glutathione:NADP+ oxidoreductase | H(+) + glutathione disulfide(2-) + NADPH <-> NADP(+) + 2 glutathione | intracellular | 1.6.4.2, 1.8.1.7 | LM5578_0987 or LM5578_1574 or MetaCyc_GJ8G_993_MONOMER | -
MNXR2828_i: glutathione:hydrogen-peroxide oxidoreductase | hydrogen peroxide + 2 glutathione <-> glutathione disulfide(2-) + 2 H2O | intracellular | 1.11.1.9 | LM5578_1065 | -
MNXR2832_i: gamma-L-glutamyl-L-cysteine:glycine ligase (ADP-forming) | H(+) + glutathione + ADP + phosphate <-> glycine + ATP + L-gamma-glutamyl-L-cysteinate(1-) | intracellular | 6.3.2.3 | MetaCyc_GJ8G_89_MONOMER | -
MNXR32879_i: L-glutamate:L-cysteine gamma-ligase (ADP-forming) | H(+) + L-gamma-glutamyl-L-cysteinate(1-) + ADP + phosphate <-> ATP + L-cysteine zwitterion + L-glutamate | intracellular | 6.3.2.2 | LM5578_0088 or MetaCyc_GJ8G_89_MONOMER | -